28080.85 (emmamglass/Bacterial_Pathogens_GENRE_Database): Pantothenate and CoA biosynthesis
Organism: Campylobacter upsaliensis
11 reactions and 7 genes.
The model file names no subsystems; reactions are grouped by the subsystem or pathway that their identifiers have in BiGG, VMH, KEGG or MetaCyc, so a group may be only a fragment of its pathway.
Identifiers like cux:CUP3940_0855 are KEGG genes, often of other species, which seem to stand in for this genome's matching genes.

- 3-Methyl-2-oxobutanoate + 5-10-Methylenetetrahydrofolate + H2O <-> 2-Dehydropantoate + Tetrahydrofolate in the cytosol. 3-CH3-2-OXOBUTANOATE-OH-CH3-XFER-RXN (EC 2.1.2.11), encoded by cux:CUP3940_0855.
- NADP + Pantoate <-> NADPH + H+ + 2-Dehydropantoate in the cytosol. (R)-Pantoate:NADP+ 2-oxidoreductase (EC 1.1.1.169), no gene assigned.
- Pantetheine + ATP <-> Phosphopantetheine + ADP + H+ in the cytosol. ATP:pantothenate 4'-phosphotransferase (EC 2.7.1.33, 2.7.1.34), encoded by cux:CUP3940_1038.
- ATP + Phosphopantetheine -> PPi + Dephospho-CoA in the cytosol. Pantetheine-Phosphate Adenylyltransferase (EC 2.7.7.3), encoded by cux:CUP3940_0370.
- Dephospho-CoA + ATP -> ADP + CoA + H+ in the cytosol. Dephospho-Coa Kinase (EC 2.7.1.24), encoded by cux:CUP3940_0198.
- PAN + ATP <-> ADP + H+ + 4-phosphopantothenate in the cytosol. ATP:pantothenate 4'-phosphotransferase (EC 2.7.1.33), encoded by cux:CUP3940_1038.
- 4-phosphopantothenate + CTP + L-Cysteine -> PPi + CMP + 2 H+ + (R)-4'-Phosphopantothenoyl-L-cysteine in the cytosol. (R)-4'-Phosphopantothenate:L-Cysteine Ligase (EC 6.3.2.5), encoded by cux:CUP3940_0765.
- (R)-4'-Phosphopantothenoyl-L-cysteine + H+ -> Phosphopantetheine + CO2 in the cytosol. N-[(R)-4'-Phosphopantothenoyl]-L-cysteine carboxy-lyase (EC 4.1.1.36), encoded by cux:CUP3940_0765.
- N-Pantothenoylcysteine + ATP <-> ADP + H+ + (R)-4'-Phosphopantothenoyl-L-cysteine in the cytosol. ATP:pantothenate 4'-phosphotransferase (EC 2.7.1.33), encoded by cux:CUP3940_1038.
- ALCTT + NADPH + H+ <-> 2,3-Dihydroxy-isovalerate + NADP in the cytosol. 2,3-Dihydroxy-3-Methylbutanoate:Nadp+ Oxidoreductase (Isomerizing) (EC 1.1.1.86), encoded by cux:CUP3940_0757.
- apo-ACP + CoA <-> Adenosine 3-5-bisphosphate + ACP in the cytosol. CoA:apo-[acyl-carrier-protein] pantetheinephosphotransferase (EC 2.7.8.-, 2.7.8.7), encoded by cux:CUP3940_1512.

Genes: cux:CUP3940_0765, cux:CUP3940_0855, cux:CUP3940_1038, cux:CUP3940_0757, cux:CUP3940_0198, cux:CUP3940_0370, cux:CUP3940_1512